One subsystem of protein (wtscott31/megasphaera-mjr8396c-gem), a genome-scale metabolic model of Bifidobacterium adolescentis: 3 reactions and 2 genes.

reaction | equation | compartment | EC | gene rule | PMID
AMP:diphosphate phospho-D-ribosyltransferase | PRPP + Adenine -> PPi + H+ + AMP | cytosol | 2.4.2.7 | WP_003809278.1 | -
GMP:diphosphate 5-phospho-alpha-D-ribosyltransferase | PRPP + Guanine -> PPi + H+ + GMP | cytosol | 2.4.2.22 | WP_003809278.1 | -
XMP:pyrophosphate phosphoribosyltransferase | PRPP + XAN -> PPi + H+ + XMP | cytosol | 2.4.2.22 | WP_003809512.1 | -

Genes: WP_003809278.1, WP_003809512.1

Subsystem: guanine and guanosine salvage